159 (SBRG/bigg_models): Transport, Outer Membrane
Organism: an organism or community that the file does not name
28 reactions and 13 genes.

1. N-acetylneuraminate transport via diffusion (extracellular to periplasm)
   N-Acetylneuraminate [extracellular] ⇌ N-Acetylneuraminate [periplasm]
   Genes: SbBS512_E2389 or SbBS512_E0724

2. Adenosine transport via diffusion (extracellular to periplasm)
   Adenosine [extracellular] ⇌ Adenosine [periplasm]
   Genes: SbBS512_E0332

3. Aerobactin secretion (to extracellular)
   H+ [periplasm] + aerobactin minus Fe3 [periplasm] → aerobactin minus Fe3 [extracellular] + H+ [cytosol]

4. Aerobactin transport via ton system (extracellular)
   H+ [periplasm] + Aerobactin [extracellular] → Aerobactin [periplasm] + H+ [cytosol]

5. Coprogen transport via ton system (extracellular)
   coprogen [extracellular] + H+ [periplasm] → H+ [cytosol] + coprogen [periplasm]
   Genes: SbBS512_E2222 and (SbBS512_E1421 and SbBS512_E3433 and SbBS512_E3434)

6. Deoxyadenosine transport via diffusion (extracellular to periplasm)
   Deoxyadenosine [extracellular] ⇌ Deoxyadenosine [periplasm]
   Genes: SbBS512_E0332

7. Deoxycytidine transport via diffusion (extracellular to periplasm)
   Deoxycytidine [extracellular] ⇌ Deoxycytidine [periplasm]
   Genes: SbBS512_E0332

8. Fatty acid (dodecanoate) transport via facilitated irreversible diffusion (extracellular to periplasm)
   Dodecanoate (n-C12:0) [extracellular] → Dodecanoate (n-C12:0) [periplasm]
   Genes: SbBS512_E2724

9. Deoxyuridine transport via diffusion (extracellular to periplasm)
   Deoxyuridine [extracellular] ⇌ Deoxyuridine [periplasm]
   Genes: SbBS512_E0332

10. Ferric 2,3-dihydroxybenzoylserine transport via ton system (extracellular)
   ferric 2,3-dihydroxybenzoylserine [extracellular] + H+ [periplasm] → H+ [cytosol] + ferric 2,3-dihydroxybenzoylserine [periplasm]
   Genes: SbBS512_E2545 and SbBS512_E1421 and SbBS512_E3433 and SbBS512_E3434

11. Fe(III)hydroxamine transport via ton system (extracellular)
   H+ [periplasm] + Fe(III)hydroxamate [extracellular] → H+ [cytosol] + Fe(III)hydroxamate [periplasm]
   Genes: SbBS512_E0142 and (SbBS512_E1421 and SbBS512_E3433 and SbBS512_E3434)

12. Ferrichrome transport via ton system (extracellular)
   Ferrichrome [extracellular] + H+ [periplasm] → Ferrichrome [periplasm] + H+ [cytosol]
   Genes: SbBS512_E0142 and (SbBS512_E1421 and SbBS512_E3433 and SbBS512_E3434)

13. Fe-enterobactin transport via ton system (extracellular)
   H+ [periplasm] + Fe-enterobactin [extracellular] → Fe-enterobactin [periplasm] + H+ [cytosol]
   Genes: SbBS512_E0485 and (SbBS512_E1421 and SbBS512_E3433 and SbBS512_E3434)

14. Ferroxamine transport via ton system (extracellular)
   ferroxamine [extracellular] + H+ [periplasm] → H+ [cytosol] + ferroxamine [periplasm]
   Genes: SbBS512_E0142 and (SbBS512_E1421 and SbBS512_E3433 and SbBS512_E3434)

15. Guanine transport via diffusion (extracellular to periplasm)
   Guanine [extracellular] ⇌ Guanine [periplasm]
   Genes: SbBS512_E0332

16. Hexadecanoate transport via facilitated irreversible diffusion (extracellular to periplasm)
   Hexadecanoate (n-C16:0) [extracellular] → Hexadecanoate (n-C16:0) [periplasm]
   Genes: SbBS512_E2724

17. Hexadecenoate transport via facilitated irreversible diffusion (extracellular to periplasm)
   Hexadecenoate (n-C16:1) [extracellular] → Hexadecenoate (n-C16:1) [periplasm]
   Genes: SbBS512_E2724

18. Inosine transport via diffusion (extracellular to periplasm)
   Inosine [extracellular] ⇌ Inosine [periplasm]
   Genes: SbBS512_E0332

19. Myo-inositol phosphate transport via diffusion (extracellular to periplasm)
   myo-Inositol hexakisphosphate [extracellular] → myo-Inositol hexakisphosphate [periplasm]

20. Novobiocin transport via diffusion (extracellular to periplasm)
   novobiocin [extracellular] ⇌ novobiocin [periplasm]
   Genes: none (spontaneous)

21. Octadecanoate transport via facilitated irreversible diffusion (extracellular to periplasm)
   octadecanoate (n-C18:0) [extracellular] → octadecanoate (n-C18:0) [periplasm]
   Genes: SbBS512_E2724

22. Octadecenoate (n-C18:1) transport via facilitated irreversible diffusion (extracellular to periplasm)
   octadecenoate (n-C18:1) [extracellular] → octadecenoate (n-C18:1) [periplasm]
   Genes: SbBS512_E2724

23. Protoheme transport irreversible out via diffusion (periplasm to extracellular)
   Protoheme [periplasm] → Protoheme [extracellular]

24. Rifampin transport via diffusion (extracellular to periplasm)
   rifampin [extracellular] ⇌ rifampin [periplasm]
   Genes: none (spontaneous)

25. Tetradecanoate transport via facilitated irreversible diffusion (extracellular to periplasm)
   tetradecanoate (n-C14:0) [extracellular] → tetradecanoate (n-C14:0) [periplasm]
   Genes: SbBS512_E2724

26. Tetradecenoate transport via facilitated irreversible diffusion (extracellular to periplasm)
   tetradecenoate (n-C14:1) [extracellular] → tetradecenoate (n-C14:1) [periplasm]
   Genes: SbBS512_E2724

27. Uridine transport via diffusion (extracellular to periplasm)
   Uridine [extracellular] ⇌ Uridine [periplasm]
   Genes: SbBS512_E0332

28. 4-hydroxyphenylacetate transport via diffusion (extracellular to periplasm)
   4-Hydroxyphenylacetate [extracellular] ⇌ 4-Hydroxyphenylacetate [periplasm]
   Genes: SbBS512_E0238 or SbBS512_E2389 or SbBS512_E1614 or SbBS512_E0724

Genes: SbBS512_E2389, SbBS512_E0724, SbBS512_E0332, SbBS512_E2222, SbBS512_E1421, SbBS512_E3433, SbBS512_E3434, SbBS512_E2724, SbBS512_E2545, SbBS512_E0142, SbBS512_E0485, SbBS512_E0238, SbBS512_E1614